One subsystem of Escherichia_16 (cgj-tang/MAMBO_MCMC_run), a genome-scale metabolic model of Escherichia coli 83972: 15 reactions and 25 genes.
The model file names no subsystems; reactions are grouped by the subsystem or pathway that their identifiers have in BiGG, VMH, KEGG or MetaCyc, so a group may be only a fragment of its pathway.

1. 2S 3R 3 hydroxybutane 1 2 3 tricarboxylate pyruvate lyase succinate forming, EC 4.1.3.30
   Methylisocitrate <-> Pyruvate + Succinate  (cytosol_0)
   Genes: fig|525281.3.peg.2563

2. Malonyl CoA pyruvate carboxytransferase, EC 2.1.3.1
   Pyruvate + Malonyl-CoA <-> Acetyl-CoA + Oxaloacetate  (cytosol_0)
   Genes: fig|525281.3.peg.1618

3. Acetoacetyl-CoA:acetate CoA-transferase, EC 2.8.3.-, 2.8.3.8
   Acetate + Acetoacetyl-CoA <-> Acetyl-CoA + Acetoacetate  (cytosol_0)
   Genes: ((fig|525281.3.peg.1844) or (fig|525281.3.peg.810) or (fig|525281.3.peg.4030)) and ((fig|525281.3.peg.810) or (fig|525281.3.peg.4031) or (fig|525281.3.peg.1844))

4. (S)-2-Methyl-3-oxopropanoyl-CoA:pyruvate carboxyltransferase, EC 2.1.3.1
   Pyruvate + D-methylmalonyl-CoA <-> Oxaloacetate + Propionyl-CoA  (cytosol_0)
   Genes: fig|525281.3.peg.1618

5. propanoyl CoA oxaloacetate C propanoyltransferase thioester hydrolysing 1 carboxyethyl forming, EC 2.3.3.5, 4.1.3.31
   H2O + Oxaloacetate + Propionyl-CoA -> CoA + H+ + 2-Methylcitrate  (cytosol_0)
   Genes: ((fig|525281.3.peg.4957) or (fig|525281.3.peg.2562)) or (fig|525281.3.peg.1894)

6. 2-Hydroxybutane-1,2,3-tricarboxylate hydro-lyase, EC 4.2.1.79
   2-Methylcitrate <-> H2O + cis-2-Methylaconitate  (cytosol_0)
   Genes: fig|525281.3.peg.2561

7. (2S,3R)-3-Hydroxybutane-1,2,3-tricarboxylate hydro-lyase, EC 4.2.1.99
   Methylisocitrate <-> H2O + cis-2-Methylaconitate  (cytosol_0)
   Genes: (fig|525281.3.peg.1146) or (fig|525281.3.peg.146)

8. propanoyl CoA formate C propanoyltransferase, EC 2.3.1.-, 2.3.1.54
   CoA + 2-Oxobutyrate <-> Formate + Propionyl-CoA  (cytosol_0)
   Genes: ((fig|525281.3.peg.3333) or (fig|525281.3.peg.3643) or (fig|525281.3.peg.2130) or (fig|525281.3.peg.2049)) or (fig|525281.3.peg.3643)

9. propanoyl CoA phosphate propanoyltransferase, EC 2.3.1.-, 2.3.1.222, 2.3.1.8
   Phosphate + Propionyl-CoA <-> CoA + Propionyl phosphate  (cytosol_0)
   Genes: fig|525281.3.peg.4106

10. ATP propanoate phosphotransferase, EC 2.7.2.1, 2.7.2.15
   ATP + Propionate <-> ADP + Propionyl phosphate  (cytosol_0)
   Genes: ((fig|525281.3.peg.3644) or (fig|525281.3.peg.4105)) or (fig|525281.3.peg.3644) or (fig|525281.3.peg.3644)

11. Propanoate:CoA ligase (ADP-forming), EC 6.2.1.13
   ATP + CoA + Propionate <-> ADP + Phosphate + Propionyl-CoA  (cytosol_0)
   Genes: (fig|525281.3.peg.2560) and unknown gene

12. 3 oxopropanoate NADP oxidoreductase CoA malonylating, EC 1.2.1.-, 1.2.1.18, 1.2.1.75
   NADP + CoA + 3-Oxopropanoate <-> NADPH + H+ + Malonyl-CoA  (cytosol_0)
   Genes: fig|525281.3.peg.2873

13. glycerone phosphate phosphate lyase methylglyoxal forming, EC 4.2.3.3
   Glycerone-phosphate -> Phosphate + 2-Oxopropanal  (cytosol_0)
   Genes: fig|525281.3.peg.1994

14. Propane-1,2-diol:NAD+ oxidoreductase, EC 1.1.1.77
   NAD + 1,2-Propanediol <-> NADH + H+ + L-Lactaldehyde  (cytosol_0)
   Genes: (fig|525281.3.peg.4533) or (fig|525281.3.peg.4533)

15. 2-Hydroxybutyrate:NAD+ oxidoreductase, EC 1.1.1.27
   NAD + 2-Hydroxybutyrate <-> NADH + H+ + 2-Oxobutyrate  (cytosol_0)
   Genes: (fig|525281.3.peg.3062) or (fig|525281.3.peg.1564)

Subsystem: Propanoate metabolism